Pathway: Butanoate metabolism - Stenotrophomonas maltophilia D457
KEGG pathway smz00650
Organism: Stenotrophomonas maltophilia D457 (Prokaryotes > Bacteria > other Gammaproteobacteria > Stenotrophomonas)
Projected from a reference pathway through KEGG orthologs, so not all of it need apply to this organism.
Class: Metabolism > Carbohydrate metabolism

GABA (gamma-Aminobutyrate) shunt (module M00027, partly present):
1. L-Glutamate => 4-Aminobutanoate. Reaction R00261. No gene is listed for this step.
2. 4-Aminobutanoate <=> Succinate semialdehyde. 4-Aminobutanoate + 2-Oxoglutarate <=> Succinate semialdehyde + L-Glutamate (R01648, EC 2.6.1.19). Catalysed by 4-aminobutyrate aminotransferase / (S)-3-amino-2-methylpropionate transaminase / 5-aminovalerate transaminase: dat (SMD_1253).
3. Succinate semialdehyde => Succinate. Succinate semialdehyde + NAD+ + H2O <=> Succinate + NADH + H+ (R00713, EC 1.2.1.16, 1.2.1.24). Catalysed by succinate-semialdehyde dehydrogenase / glutarate-semialdehyde dehydrogenase: SMD_1415; succinate-semialdehyde dehydrogenase: SMD_2011. Alternatively: Succinate semialdehyde + NADP+ + H2O <=> Succinate + NADPH + H+ (R00714, EC 1.2.1.16, 1.2.1.79). Catalysed by succinate-semialdehyde dehydrogenase / glutarate-semialdehyde dehydrogenase: SMD_1415; succinate-semialdehyde dehydrogenase: SMD_2011.

Ketone body biosynthesis, acetyl-CoA => acetoacetate/3-hydroxybutyrate/acetone (module M00088, partly present):
1. Acetyl-CoA <=> Acetoacetyl-CoA. 2 Acetyl-CoA <=> CoA + Acetoacetyl-CoA (R00238, EC 2.3.1.9). Catalysed by acetyl-CoA C-acetyltransferase: SMD_0118, SMD_3106.
2. Acetoacetyl-CoA + Acetyl-CoA => (S)-3-Hydroxy-3-methylglutaryl-CoA. Reaction R01978. No gene is listed for this step.
3. (S)-3-Hydroxy-3-methylglutaryl-CoA => Acetoacetate + Acetyl-CoA. (S)-3-Hydroxy-3-methylglutaryl-CoA <=> Acetyl-CoA + Acetoacetate (R01360, EC 4.1.3.4). Catalysed by hydroxymethylglutaryl-CoA lyase: hmgcL (SMD_1988).
4. Acetoacetate <=> (R)-3-Hydroxybutanoate. (R)-3-Hydroxybutanoate + NAD+ <=> Acetoacetate + NADH + H+ (R01361, EC 1.1.1.30). Catalysed by 3-hydroxybutyrate dehydrogenase: SMD_1873.
5. From the product of step 3: Acetoacetate => Acetone. Reaction R01366. No gene is listed for this step.

Further reactions:
- Acetoacetate <=> Acetoacetyl-CoA. Succinyl-CoA + Acetoacetate <=> Succinate + Acetoacetyl-CoA (R00410, EC 2.8.3.5). Catalysed by 3-oxoacid CoA-transferase subunit A: lpsI (SMD_0550); 3-oxoacid CoA-transferase subunit B: lpsJ (SMD_0551).
- Succinate <=> Fumarate. Quinone + Succinate <=> Hydroquinone + Fumarate (R02164, EC 1.3.5.1). Catalysed by succinate dehydrogenase flavoprotein subunit: sdhA (SMD_1734); succinate dehydrogenase iron-sulfur subunit: sdhB (SMD_1735); succinate dehydrogenase cytochrome b subunit: sdhC (SMD_1732); succinate dehydrogenase membrane anchor subunit: sdhD (SMD_1733).
- Pyruvate => (S)-2-Acetolactate. (S)-2-Acetolactate + CO2 <=> 2 Pyruvate (R00226, EC 2.2.1.6). Catalysed by acetolactate synthase I/II/III large subunit: ilvK (SMD_2012), ilvG (SMD_3517); acetolactate synthase II small subunit: ilvN (SMD_3518).
- Crotonoyl-CoA => Butanoyl-CoA. Butanoyl-CoA + NAD+ <=> Crotonoyl-CoA + NADH + H+ (R01171, EC 1.3.1.44). Catalysed by enoyl-[acyl-carrier protein] reductase / trans-2-enoyl-CoA reductase (NAD+): SMD_1813.
- Crotonoyl-CoA <=> (S)-3-Hydroxybutanoyl-CoA. (S)-3-Hydroxybutanoyl-CoA <=> Crotonoyl-CoA + H2O (R03026, EC 4.2.1.150, 4.2.1.17). Catalysed by short-chain-enoyl-CoA hydratase: crt2 (SMD_1389); 3-hydroxyacyl-CoA dehydrogenase / enoyl-CoA hydratase / 3-hydroxybutyryl-CoA epimerase: SMD_3133.
- (S)-3-Hydroxybutanoyl-CoA <=> Acetoacetyl-CoA. (S)-3-Hydroxybutanoyl-CoA + NAD+ <=> Acetoacetyl-CoA + NADH + H+ (R01975, EC 1.1.1.35). Catalysed by 3-hydroxyacyl-CoA dehydrogenase / enoyl-CoA hydratase / 3-hydroxybutyryl-CoA epimerase: SMD_3133; 3-hydroxyacyl-CoA dehydrogenase: SMD_1847.
- (S)-3-Hydroxybutanoyl-CoA <=> (R)-3-Hydroxybutanoyl-CoA (R03276, EC 5.1.2.3). Catalysed by 3-hydroxyacyl-CoA dehydrogenase / enoyl-CoA hydratase / 3-hydroxybutyryl-CoA epimerase: SMD_3133.
- (R)-3-Hydroxybutanoyl-CoA <=> Acetoacetyl-CoA. (R)-3-Hydroxybutanoyl-CoA + NADP+ <=> Acetoacetyl-CoA + NADPH + H+ (R01977, EC 1.1.1.36). Catalysed by acetoacetyl-CoA reductase: fabG3 (SMD_3551), phbB (SMD_2896).
- (R)-3-Hydroxybutanoyl-CoA <=> Poly-beta-hydroxybutyrate. n (R)-3-Hydroxybutanoyl-CoA <=> Poly-beta-hydroxybutyrate + n CoA (R04254, EC 2.3.1.304). Catalysed by poly[(R)-3-hydroxyalkanoate] polymerase subunit PhaC: phbC (SMD_2605); poly[(R)-3-hydroxyalkanoate] polymerase subunit PhaE: SMD_2606.
- Poly-beta-hydroxybutyrate <=> (R)-3-((R)-3-Hydroxybutanoyloxy)butanoate. Poly-beta-hydroxybutyrate + H2O <=> Poly[(R)-3-hydroxybutanoate]x + (R)-3-((R)-3-Hydroxybutanoyloxy)butanoate (R05118, EC 3.1.1.75). Catalysed by poly(3-hydroxybutyrate) depolymerase: phaZ (SMD_1318).
- Succinyl-CoA <=> Succinate. Succinyl-CoA + Acetate <=> Acetyl-CoA + Succinate (R10343, EC 2.8.3.18). Catalysed by succinyl-CoA:acetate CoA-transferase: SMD_0398.
